One subsystem of CFT073 (PaulineGHG/aucomana), a genome-scale metabolic model of an organism or community that the file does not name: 4 reactions and 4 genes.

1. Purine nucleoside phosphorylase
   adenosine + phosphate ⇌ adenine + α-D-ribose-1-phosphate  (cytosol)
   Genes: c5468

2. Purine nucleoside phosphorylase
   guanosine + phosphate ⇌ guanine + α-D-ribose-1-phosphate  (cytosol)
   Genes: c5468

3. Uridine phosphorylase
   phosphate + uridine ⇌ α-D-ribose-1-phosphate + uracil  (cytosol)
   Genes: (c4773) or (c2788)

4. Uridine kinase
   cytidine + ATP → CMP + ADP + H+  (cytosol)
   Genes: c2593

Genes: c5468, c2593, c4773, c2788

Subsystem: nucleoside and nucleotide degradation (archaea)